One subsystem of AGORA2 Campylobacter jejuni subsp jejuni 2008 831, a genome-scale metabolic model of Campylobacter jejuni subsp jejuni 2008 831, version 2.01: 10 reactions and 14 genes.

- L-alanine <-> D-alanine in the cytosol. Alanine Racemase (EC 5.1.1.1), encoded by 889255.3.857.peg. Rhea 20252; KEGG R00401; MetaNetX MNXR95693.
- 2 D-alanine + ATP -> ADP + D-Alanyl-D-alanine + H+ + phosphate in the cytosol. D-alanine--D-alanine ligase (EC 6.3.2.4), no gene assigned. MetaNetX MNXR614.
- N-acetyl-L-aspartate(2-) + H2O -> Acetate + L-aspartate in the cytosol. N-Acetyl-L-Aspartate Amidohydrolase (EC 3.5.1.15), encoded by CJE161_RS03735. MetaNetX MNXR101806.
- L-aspartate + ATP + L-citrulline -> AMP + N(omega)-(L-Arginino)succinate + H+ + Diphosphate in the cytosol. Argininosuccinate Synthase (EC 6.3.4.5), encoded by 889255.3.1360_23.peg. Rhea 10935; KEGG R01954; MetaNetX MNXR95949.
- N(omega)-(L-Arginino)succinate <-> L-arginine + Fumarate in the cytosol. Argininosuccinate Lyase (EC 4.3.2.1), encoded by 889255.3.1432_26.peg or 889255.3.53_25.peg or 889255.3.54_25.peg or 889255.3.607_25.peg. Rhea 24023; KEGG R01086; MetaNetX MNXR95948.
- L-aspartate + ATP + Ammonium <-> ADP + L-asparagine + H+ + phosphate in the cytosol. L Aspartate ammonia ligase ADP forming, encoded by WP_002858689.1. MetaNetX MNXR93660.
- L-asparagine + H+ + Hydroxylamine <-> L-Aspartylhydroxamate + Ammonium in the cytosol. L-Asparagine:hydroxylamine gamma-aspartyltransferase, encoded by WP_002858460.1.
- L-asparagine + H2O -> L-aspartate + Ammonium in the cytosol. L-Asparagine Amidohydrolase / Cyanoamino Acid Metabolism / Nitrogen Metabolism Ec:3.5.1.1 Ec:3.5.1.38, encoded by 889255.3.601_15.peg. MetaNetX MNXR81754.
- L-aspartate -> Fumarate + Ammonium in the cytosol. L-aspartase (EC 4.3.1.1), encoded by WP_002851742.1 or CJE161_RS03895. Rhea 16604; KEGG R00490; MetaNetX MNXR96099.
- 2-Oxoglutarate + L-aspartate <-> L-glutamate + Oxaloacetate in the cytosol. Aspartate Transaminase (EC 2.6.1.1), encoded by 889255.3.1569.peg or 889255.3.817.peg. Rhea 21827; KEGG R00355; MetaNetX MNXR96079.

Genes: 889255.3.857.peg, 889255.3.1432_26.peg, 889255.3.53_25.peg, 889255.3.54_25.peg, 889255.3.607_25.peg, 889255.3.1360_23.peg, WP_002858689.1, WP_002851742.1, CJE161_RS03895, 889255.3.1569.peg, 889255.3.817.peg, WP_002858460.1, CJE161_RS03735, 889255.3.601_15.peg

Subsystem: Alanine and aspartate metabolism